halo_metacyc_kegg (Halo-GEM): flavin biosynthesis II (archaea)
Organism: an organism that the file does not name
5 reactions and 5 genes.

1. FAD synthetase;FMN adenylyltransferase (FADSYN-RXN), EC 2.7.7.2
   ATP + FMN + H+ => FAD + diphosphate  (system)
   Genes: TD01GL003251

2. 5-amino-6-(5-phospho-D-ribitylamino)uracil phosphatase (RIBOPHOSPHAT-RXN), EC 3.1.3.104
   5-amino-6-(5-phospho-D-ribitylamino)uracil + H2O => 5-amino-6-(D-ribitylamino)uracil + phosphate  (system)
   Genes: TD01GL003699

3. 6,7-dimethyl-8-ribityllumazine synthase (LUMAZINESYN-RXN), EC 2.5.1.78
   5-amino-6-(D-ribitylamino)uracil + 1-deoxy-L-glycero-tetrulose 4-phosphate => 6,7-dimethyl-8-(1-D-ribityl)lumazine + H+ + phosphate + 2 H2O  (system)
   Genes: TD01GL002572

4. riboflaving synthase;riboflavine synthetase;riboflavin synthase (RIBOFLAVIN-SYN-RXN), EC 2.5.1.9
   2 6,7-dimethyl-8-(1-D-ribityl)lumazine + H+ => 5-amino-6-(D-ribitylamino)uracil + riboflavin  (system)
   Genes: TD01GL001664

5. 3,4-dihydroxy-2-butanone 4-phosphate synthase;3,4 dihydroxy-2-butanone-4-phosphate synthase;3,4-dihydroxy-2-butanone-4-phosphate synthase (DIOHBUTANONEPSYN-RXN), EC 4.1.99.12
   D-ribulose 5-phosphate => 1-deoxy-L-glycero-tetrulose 4-phosphate + formate + H+  (system)
   Genes: TD01GL002573

Genes: TD01GL002572, TD01GL003251, TD01GL003699, TD01GL001664, TD01GL002573